KBase model GCF_000009845.1: genome-scale metabolic model of Onion yellows phytoplasma OY-M

The model has 638 reactions, 645 metabolites and 171 genes. Metabolites by compartment: cytosol 602, extracellular space 43.
The model file names no subsystems; reactions are grouped by the subsystem or pathway that their identifiers have in BiGG, VMH, KEGG or MetaCyc, so a group may be only a fragment of its pathway.

Subsystems (reactions, genes):
- Reactions with no subsystem: 155, 114
- Exchange and demand reactions: 44, 0
- Glycerophospholipid metabolism: 41, 6
- Pyrimidine metabolism: 30, 15
- Transport: 29, 9
- Purine metabolism: 22, 6
- Porphyrin and chlorophyll metabolism: 17, 1
- Lipopolysaccharide biosynthesis: 16, 0
- Terpenoid backbone biosynthesis: 14, 0
- Glycolysis / Gluconeogenesis: 13, 10
- Pantothenate and CoA biosynthesis: 12, 1
- Ubiquinone and other terpenoid-quinone biosynthesis: 12, 0
- Lipopolysaccharide Biosynthesis / Recycling: 10, 0
- Folate biosynthesis: 9, 4
- Alanine, aspartate and glutamate metabolism: 9, 2
- Nicotinate and nicotinamide metabolism: 9, 2
- Riboflavin metabolism: 9, 0
- Glycine, serine and threonine metabolism: 7, 1
- Valine, leucine and isoleucine degradation: 7, 0
- Transport, Inner Membrane: 6, 5
- Vitamin B6 metabolism: 5, 2
- Arginine and proline metabolism: 5, 0
- Lysine biosynthesis: 5, 0
- Pentose phosphate pathway: 5, 0
- Nitrogen metabolism: 5, 0
- One carbon pool by folate: 4, 1
- Phenylalanine, tyrosine and tryptophan biosynthesis: 4, 0
- Tyrosine metabolism: 4, 0
- Thiamine metabolism: 4, 0
- Cofactor and Prosthetic Group Biosynthesis: 4, 0
- Histidine metabolism: 4, 0
- Streptomycin biosynthesis: 4, 0
- Fatty acid biosynthesis: 4, 0
- Phenylalanine metabolism: 4, 0
- Pyruvate metabolism: 3, 1
- Fatty Acid Degradation: 3, 0
- Valine, leucine and isoleucine biosynthesis: 3, 0
- Benzoate degradation: 3, 0
- Cysteine and methionine metabolism: 3, 0
- Peptidoglycan biosynthesis: 3, 0
- D-Arginine and D-ornithine metabolism: 3, 0
- D-Glutamine and D-glutamate metabolism: 3, 0
- Alternate Carbon Metabolism: 3, 0
- Amino sugar and nucleotide sugar metabolism: 3, 0
- Tryptophan metabolism: 3, 0
- Methane metabolism: 2, 2
- Carbon fixation in photosynthetic organisms: 2, 1
- Glutathione metabolism: 2, 1
- Inorganic Ion Transport and Metabolism: 2, 0
- Propanoate metabolism: 2, 1
- Lipid A-core biosynthesis (E. coli K-12): 2, 0
- Valine, leucine, and isoleucine metabolism: 2, 0
- Transport, extracellular: 2, 0
- beta-Alanine metabolism: 2, 0
- Citrate cycle (TCA cycle): 2, 0
- Synthesis and degradation of ketone bodies: 2, 0
- superpathway of chorismate metabolism: 2, 0
- Glyoxylate and dicarboxylate metabolism: 2, 0
- Cell Envelope Biosynthesis: 2, 0
- Fatty Acid Metabolism: 2, 0
- Sulfur metabolism: 2, 0
- (aminomethyl)phosphonate degradation: 1, 1
- Taurine and hypotaurine metabolism: 1, 1
- Transport, Vacuolar: 1, 0
- superpathway of phospholipid biosynthesis I (bacteria): 1, 1
- Galactose metabolism: 1, 1
- Lipoic acid metabolism: 1, 1
- Lysine degradation: 1, 0
- Fructose and mannose metabolism: 1, 1
- Nucleotide Metabolism: 1, 1
- sedoheptulose bisphosphate bypass: 1, 1
- hydrogen oxidation III (anaerobic, NADP): 1, 0
- Aminobenzoate degradation: 1, 0
- Central Metabolism: 1, 0
- C5-Branched dibasic acid metabolism: 1, 0
- Membrane Metabolism: 1, 0
- Fatty acid synthesis: 1, 0
- Cofactor Metabolism: 1, 0
- Citric Acid Cycle: 1, 0
- L-glutamate degradation V (via hydroxyglutarate): 1, 0
- Channel-type facilitator: 1, 0
- Oxidative Phosphorylation: 1, 0
- Pentose and glucuronate interconversions: 1, 0
- Naphthalene degradation: 1, 0
- 1,3-propanediol biosynthesis (engineered): 1, 0
- superpathway of purines degradation in plants: 1, 0
- Nucleotides and nucleic acids: 1, 0
- Starch and sucrose metabolism: 1, 0
- Nucleotide Salvage Pathway: 1, 0
- D-arabinose degradation II: 1, 0
- L-lysine biosynthesis I: 1, 0
- trehalose biosynthesis I: 1, 0
- Biosynthesis of siderophore group nonribosomal peptides: 1, 0
- Transport, Outer Membrane: 1, 0
- Alanine and Aspartate Metabolism: 1, 0
- L-proline biosynthesis II (from arginine): 1, 0
- D-Alanine metabolism: 1, 0
- UTP and CTP dephosphorylation II: 1, 0
- superpathway of branched chain amino acid biosynthesis: 1, 0
- Oxidoreduction of electron transfer metabolites: 1, 0
- Threonine and Lysine Metabolism: 1, 0
- Teichoic acid biosynthesis: 1, 0

Biomass reaction GramNegativeBiomass auto biomass: 35.5403 H2O + 40.1102 ATP + 0.00309647 NAD + 0.00309647 NADP + 0.00309647 CoA + 0.00309647 FAD + 0.00309647 Pyridoxal phosphate + 0.00309647 S-Adenosyl-L-methionine + 0.219088 L-Glutamate + 0.00309647 Heme + 0.00309647 Mn2+ + 0.50987 Glycine + 0.00309647 Zn2+ + 0.427934 L-Alanine + 0.135407 GTP + 0.285438 L-Lysine + 0.200831 L-Aspartate + 0.00309647 GSH + 0.00309647 Sulfate + 0.246697 L-Arginine + 0.0841036 CTP + 0.219088 L-Glutamine + 0.179456 L-Serine + 0.00309647 TPP + 0.00309647 Cu2+ + 0.127801 L-Methionine + 0.0908319 UTP + 0.00309647 Ca2+ + 0.0472019 L-Tryptophan + 0.154519 L-Phenylalanine + 0.120677 L-Tyrosine + 0.0761465 L-Cysteine + 0.00309647 Tetrahydrofolate + 0.00309647 Cl- + 0.375389 L-Leucine + 0.0231392 dATP + 0.00309647 Putrescine + 0.0792636 L-Histidine + 0.184355 L-Proline + 0.200831 L-Asparagine + 0.00309647 Co2+ + 0.352233 L-Valine + 0.211073 L-Threonine + 0.00309647 Calomide + 0.00309647 10-Formyltetrahydrofolate + 0.00309647 K+ + 0.00309647 Riboflavin + 0.00890954 dGTP + 0.00309647 Mg + 0.00309647 Spermidine + 0.241799 L-Isoleucine + 0.00309647 5-Methyltetrahydrofolate + 0.00890954 dCTP + 0.0231392 TTP + 0.00309647 Siroheme + 0.0250106 Bactoprenyl diphosphate + 0.00309647 Fe2+ + 0.00309647 fe3 + 0.00309647 ACP + 0.00309647 2-Demethylmenaquinone 8 + 0.0250106 core oligosaccharide lipid A + 0.00309647 Menaquinone 8 + 0.010648 phosphatidylethanolamine dioctadecanoyl + 0.010648 Phosphatidylglycerol dioctadecanoyl + 0.00309647 Ubiquinone-8 + 0.0250106 Peptidoglycan polymer (n subunits) + 0.010648 Diisoheptadecanoylphosphatidylethanolamine + 0.010648 Dianteisoheptadecanoylphosphatidylethanolamine + 0.010648 Diisoheptadecanoylphosphatidylglycerol + 0.010648 Dianteisoheptadecanoylphosphatidylglycerol + 0.010648 Stearoylcardiolipin (B. subtilis) + 0.010648 Isoheptadecanoylcardiolipin (B. subtilis) + 0.010648 Anteisoheptadecanoylcardiolipin (B. subtilis) + Protein biosynthesis + DNA replication + RNA transcription => 40 ADP + 39.9969 Phosphate + 0.484615 PPi + 40 H+ + 0.00309647 Dimethylbenzimidazole + 0.00309647 Cobinamide + Biomass + 0.00309647 apo-ACP + 0.0250106 Peptidoglycan polymer (n-1 subunits)